reconA (resendislab/Modeling_Heterogeneity_Cancer_Metabolism_MICOM), a genome-scale metabolic model of Homo sapiens: subsystems with one or two reactions

1. Acetoacetate decarboxylation (irreversible), mitochondrial, EC 4.1.1.4
   H+ + acetoacetate → CO2 + Acetone  (mitochondrion)
   Note: TDV (Voet & Voet pg 581) Non-enzymatic decarboxylation; spontaneous reaction added "m" suffix - NCD
2. methylmalonate-semialdehyde dehydrogenase (malonic semialdehyde), mitochondrial, EC 1.2.1.27
   coenzyme A(4-) + NAD(1-) + 3-oxopropanoate → CO2 + NADH(2-) + acetyl-CoA(4-)  (mitochondrion)
   Genes: ALDH6A1
   Evidence: PMID 10947204, 1527093, 6418146
   Note: also EC 1.2.1.18 - NCD
Subsystem: Propanoate metabolism

1. 3-Aminopropanoate:2-oxoglutarate aminotransferase (m), EC 2.6.19.4
   2-oxoglutarate(2-) + beta-alanine ⇌ L-glutamate(1-) + 3-oxopropanoate  (mitochondrion)
   Genes: ABAT
   Evidence: PMID 15304357
2. aspartate 1-decarboxylase, EC 4.1.1.15
   H+ + L-aspartate(1-) → CO2 + beta-alanine  (cytoplasm)
   Genes: GAD1
   Note: The E. coli enzyme contains a pyruvoyl group.
Subsystem: beta-Alanine metabolism

1. dehydroascorbate reductase, EC 1.6.5.4
   NADPH(4-) + dehydroascorbide(1-) + H+ → NADP(3-) + L-ascorbate  (cytoplasm)
   Genes: GLRX2 or GLRX or GSTO1
   Evidence: PMID 11297543
2. Glutathione dehydrogenase (dehydroascorbate reductase), EC 1.8.5.1
   dehydroascorbide(1-) + 2 glutathionate(1-) → L-ascorbate + glutathione disulfide(2-)  (cytoplasm)
   Genes: GLRX or GLRX2 or GLRX2
   Evidence: PMID 15970797, 16399380
   Note: NCD. activity catalyzed by GSTO2-2
Subsystem: Vitamin C metabolism

1. 6,7-dihydropteridine reduction
   5-methyltetrahydrofolate(2-) + 6,7-dihydrobiopterin → H+ + 5,6,7,8-tetrahydrobiopterin + (6R)-5,10-methylenetetrahydrofolate(2-)  (cytoplasm)
   Evidence: PMID 3735413
2. L-Tryptophan,tetrahydrobiopterin:oxygen oxidoreductase (5-hydroxylating) Tryptophan metabolism EC:1.14.16.4
   dioxygen + 5,6,7,8-tetrahydrobiopterin + L-tryptophan ⇌ H2O + 5-hydroxy-L-tryptophan + 6,7-dihydrobiopterin  (cytoplasm)
   Genes: TPH1 or TPH2
Subsystem: Tetrahydrobiopterin metabolism

1. D-Fructose 1-phosphate D-glyceraldehyde-3-phosphate-lyase, EC 4.1.2.13
   keto-D-fructose 1-phosphate ⇌ glycerone phosphate(2-) + D-glyceraldehyde  (cytoplasm)
   Genes: ALDOA or ALDOB or ALDOC
2. UTP:D-fructose-6-phosphate 1-phosphotransferase EC:2.7.1.11
   UTP(4-) + D-fructose 6-phosphate(2-) → H+ + UDP(3-) + keto-D-fructose 1,6-bisphosphate  (cytoplasm)
   Evidence: PMID 11945275, 4276999
Subsystem: Fructose and mannose metabolism

1. Fe(III) reduction (ascorbate)
   L-ascorbate + 2 iron(3+) → 2 H+ + dehydroascorbide(1-) + 2 iron(2+)  (extracellular space)
   Genes: CYBRD1
   Evidence: PMID 11230685, 12755454
   Note: stoichiometry unknown; inferred from EC1.16.1.7 NCD
Subsystem: Heme synthesis

1. guanine phosphoribosyltransferase, EC 2.4.2.8
   5-O-phosphonato-alpha-D-ribofuranosyl diphosphate(5-) + guanine → diphosphate(3-) + GMP(2-)  (cytoplasm)
   Genes: HPRT1
   Evidence: PMID 3008106, 6853490
   Note: Guanine and 6-mercaptopurine can replace hypoxanthine EC added (2.4.2.7 makes the same reaction) IT
Subsystem: Nucleotide salvage pathway

1. inositol oxygenase, EC 1.13.99.1
   dioxygen + myo-inositol → H2O + H+ + D-glucuronate  (cytoplasm)
   Genes: MIOX
   Evidence: PMID 15504367
Subsystem: Inositol phosphate metabolism

1. mesaconate--CoA ligase (ADP-forming), mitochondrial, EC 6.2.1.5
   coenzyme A(4-) + ATP(4-) + mesaconate(2-) ⇌ ADP(3-) + phosphate + mesaconyl-CoA  (mitochondrion)
   Evidence: PMID 13783048
2. mesaconate--CoA ligase (GDP-forming), EC 6.2.1.4
   coenzyme A(4-) + GTP(4-) + mesaconate(2-) ⇌ phosphate + GDP(3-) + mesaconyl-CoA  (mitochondrion)
   Evidence: PMID 13783048
Subsystem: C5-branched dibasic acid metabolism

1. purine-nucleoside phosphorylase (Guanosine), EC 3.4.2.1
   phosphate + guanosine ⇌ guanine + alpha-D-ribose 1-phosphate(2-)  (cytoplasm)
   Genes: PNP
   Evidence: PMID 6087295, 9305963
   Note: Specificity not completely determined. Can also catalyse ribosyltransferase reactions of the type catalysed by EC 2.4.2.5, nucleoside ribosyltransferase
2. Pyrophosphate phosphohydrolase EC:3.6.1.1
   H2O + diphosphate(3-) → H+ + 2 phosphate  (peroxisome)
   Genes: PPA2 or LHPP or PPA1
   Evidence: PMID 10542310, 16300924
   Note: IT - fixed proton
Subsystem: Purine catabolism

1. (R)-3-Amino-2-methylpropanoate:2-oxoglutarate aminotransferase EC:2.6.1.22
   2-oxoglutarate(2-) + (R)-3-aminoisobutyric acid ⇌ 2-methyl-3-oxopropanoate + L-glutamate(1-)  (mitochondrion)
   Genes: ABAT
   Evidence: PMID 5773299
2. dUTP diphosphatase, EC 3.6.1.-, 3.6.1.23, 3.6.1.9
   H2O + dUTP → H+ + diphosphate(3-) + dUMP(2-)  (cytoplasm)
Subsystem: Pyrimidine catabolism

1. RE3273, EC 3.1.4.4
   H2O + 1-phosphatidyl-1D-myo-inositol(1-) ⇌ H+ + phosphatidate(2-) + myo-inositol  (cytoplasm)
   Genes: PLD2
   Evidence: PMID 3135804
Subsystem: Phosphatidylinositol phosphate metabolism

1. RE3347, EC 1.5.1.29
   H+ + NADH(2-) + FAD ⇌ NAD(1-) + FADH2(2-)  (cytoplasm)
   Evidence: PMID 10620517
2. ferroxidase, EC 1.16.3.1
   dioxygen + 4 H+ + 4 iron(2+) → 2 H2O + 4 iron(3+)  (cytoplasm)
   Genes: HEPH
Subsystem: Vitamin B2 metabolism

1. RE3521, EC 2.5.1.18
   glutathionate(1-) + (5Z,9E,14Z)-(8xi,11R,12S)-11,12-epoxy-8-hydroxyicosa-5,9,14-trienoate ⇌ hepoxilin A3-C  (mitochondrion)
   Genes: GSTK1 or GSTZ1 or MGST1
   Evidence: PMID 9755286
2. RE3521, EC 2.5.1.18
   glutathionate(1-) + (5Z,9E,14Z)-(8xi,11R,12S)-11,12-epoxy-8-hydroxyicosa-5,9,14-trienoate ⇌ hepoxilin A3-C  (endoplasmic reticulum)
   Genes: MGST1 or MGST2 or MGST3
   Evidence: PMID 9755286
Subsystem: Arachidonic acid metabolism